AGORA2 Mycoplasma hominis ATCC 23114: Nucleotide interconversion
Organism: Mycoplasma hominis ATCC 23114
34 reactions and 10 genes.
Reactions are grouped by the subsystem they have in other AGORA2 strains.

1. deoxycytidine kinase, EC 2.7.1.74
   ATP + Deoxycytidine <=> ADP + dCMP + H+  (cytoplasm)

2. Cytidylate Kinase (dCMP), EC 2.7.4.13, 2.7.4.14, 2.7.4.25
   ATP + dCMP <=> ADP + dCDP  (cytoplasm)
   Genes: g.26459.CDS.449

3. adenylate kinase (dCTP)
   AMP + dCTP <=> ADP + dCDP  (cytoplasm)
   Genes: 347256.5.298_17.peg

4. UMP Kinase (dCTP)
   dCTP + UMP <=> dCDP + UDP  (cytoplasm)

5. Adenylate Kinase, EC 2.7.4.3
   AMP + ATP <=> 2 ADP  (cytoplasm)
   Genes: 347256.5.298_17.peg

6. adenylate kinase (dTTP)
   AMP + dTTP <=> ADP + dTDP  (cytoplasm)
   Genes: 347256.5.298_17.peg

7. adenylate kinase (dUTP)
   AMP + dUTP <=> ADP + dUDP  (cytoplasm)
   Genes: 347256.5.298_17.peg

8. adenylate kinase (Inorganic triphosphate), EC 2.7.4.3
   AMP + triphosphate(5-) <=> ADP + Diphosphate  (cytoplasm)
   Genes: g.26459.CDS.122

9. Adentylate Kinase (GTP), EC 2.7.4.10, 2.7.4.4
   AMP + GTP <=> ADP + GDP  (cytoplasm)
   Genes: 347256.5.298_17.peg

10. adenylate kinase (CTP)
   AMP + CTP <=> ADP + CDP  (cytoplasm)
   Genes: 347256.5.298_17.peg

11. Cytidylate Kinase (CMP), EC 2.7.4.14, 2.7.4.25
   ATP + CMP <=> ADP + CDP  (cytoplasm)
   Genes: g.26459.CDS.449

12. UMP Kinase (CTP)
   CTP + UMP <=> CDP + UDP  (cytoplasm)

13. adenylate kinase (dATP)
   AMP + dATP <=> ADP + dADP  (cytoplasm)
   Genes: 347256.5.298_17.peg

14. guanylate kinase (GMPdATP), EC 2.7.4.8
   dATP + GMP <=> dADP + GDP  (cytoplasm)
   Genes: g.26459.CDS.374

15. UMP Kinase (dATP)
   dATP + UMP <=> dADP + UDP  (cytoplasm)

16. ATP:AMP Phosphotransferase Ec:2.7.4.11
   ATP + dAMP(2-) <=> ADP + dADP  (cytoplasm)
   Genes: g.26459.CDS.122

17. adenylate kinase (dGTP)
   AMP + dGTP <=> ADP + dGDP  (cytoplasm)
   Genes: 347256.5.298_17.peg

18. Deoxyguanylate Kinase (dGMP:ATP), EC 2.7.4.12, 2.7.4.13, 2.7.4.8
   ATP + dGMP <=> ADP + dGDP  (cytoplasm)
   Genes: g.26459.CDS.374

19. UMP Kinase (dGTP)
   dGTP + UMP <=> dGDP + UDP  (cytoplasm)

20. 3, 5-Bisphosphate Nucleotidase, EC 3.1.3.7, 3.1.3.97
   H2O + adenosine 3,5-bismonophosphate(4-) => AMP + phosphate  (cytoplasm)

21. ITPcytidine 5-phosphotransferase, EC 2.7.4.14
   Cytidine + ITP(3-) => CMP + H+ + IDP(3-)  (cytoplasm)
   Genes: g.26459.CDS.449

22. Deoxyadenosine Kinase, EC 2.7.1.145, 2.7.1.74, 2.7.1.76
   ATP + 2-deoxyadenosine => ADP + dAMP(2-) + H+  (cytoplasm)
   Genes: g.26459.CDS.35 and g.26459.CDS.35

23. Deoxyuridine Kinase (ATP:Deoxyuridine), EC 2.7.1.145, 2.7.1.21
   ATP + Deoxyuridine => ADP + dUMP + H+  (cytoplasm)
   Genes: g.26459.CDS.72

24. Deoxyuridine Phosphorylase, EC 2.4.2.1, 2.4.2.2, 2.4.2.3, 2.4.2.4
   Deoxyuridine + phosphate <=> 2-Deoxy-D-ribose 1-phosphate + uracil  (cytoplasm)
   Genes: g.26459.CDS.231 or g.26459.CDS.104

25. Guanylate Kinase (GMP:ATP), EC 2.7.4.8
   ATP + GMP <=> ADP + GDP  (cytoplasm)
   Genes: g.26459.CDS.374

26. Purine-Nucleoside Phosphorylase (Adenosine), EC 2.4.2.1
   Adenosine + phosphate <=> Adenine + alpha-D-Ribose 1-phosphate  (cytoplasm)
   Genes: g.26459.CDS.104

27. Purine-Nucleoside Phosphorylase (Xanthosine), EC 2.4.2.-, 2.4.2.1
   phosphate + xanthosine <=> alpha-D-Ribose 1-phosphate + Xanthine  (cytoplasm)
   Genes: g.26459.CDS.104

28. Thymidine Kinase (ATP:Thymidine), EC 2.7.1.145, 2.7.1.21
   ATP + Thymidine => ADP + dTMP + H+  (cytoplasm)
   Genes: g.26459.CDS.72

29. DTMP Kinase, EC 2.7.4.12, 2.7.4.13, 2.7.4.9
   ATP + dTMP => ADP + dTDP  (cytoplasm)
   Genes: g.26459.CDS.73

30. UMP Kinase (UTP)
   UMP + UTP <=> 2 UDP  (cytoplasm)

31. UMP Kinase (GTP)
   GTP + UMP <=> GDP + UDP  (cytoplasm)

32. uridylate kinase (UMP), EC 2.7.4.22
   ATP + UMP => ADP + UDP  (cytoplasm)
   Genes: 347256.5.488_15.peg

33. Uridine triphosphate:AMP phosphotransferase, EC 2.7.4.10
   AMP + UTP <=> ADP + UDP  (cytoplasm)
   Genes: 347256.5.298_17.peg

34. ATP:Deoxyguanosine 5-Phosphotransferase, EC 2.7.1.113
   ATP + Deoxyguanosine => ADP + dGMP + H+  (cytoplasm)
   Genes: g.26459.CDS.35 and g.26459.CDS.35

Genes: 347256.5.298_17.peg, g.26459.CDS.122, g.26459.CDS.449, g.26459.CDS.35, g.26459.CDS.374, g.26459.CDS.73, g.26459.CDS.72, g.26459.CDS.231, g.26459.CDS.104, 347256.5.488_15.peg